AGORA2 Staphylococcus aureus subsp aureus C160: Histidine metabolism
Organism: Staphylococcus aureus subsp aureus C160
17 reactions and 17 genes.

1. ATP phosphoribosyltransferase, EC 2.4.2.17
   ATP + 5-Phospho-alpha-D-ribose 1-diphosphate → Diphosphate + 1-(5-Phosphoribosyl)-ATP  (cytosol)
   Genes: 585150.3.79_1.peg or 585150.3.80_2.peg
   MetaNetX MNXR68424

2. phosphoribosyl-ATP pyrophosphatase, EC 3.6.1.31
   H2O + 1-(5-Phosphoribosyl)-ATP → H+ + Diphosphate + 1-(5-Phosphoribosyl)-AMP  (cytosol)
   Genes: 585150.3.72_5_4.peg
   MetaNetX MNXR4426

3. phosphoribosyl-AMP cyclohydrolase, EC 3.5.4.19
   H2O + 1-(5-Phosphoribosyl)-AMP → 1-(5-Phosphoribosyl)-5-[(5-phosphoribosylamino)methylideneamino]imidazole-4-carboxamide  (cytosol)
   Genes: 585150.3.72_5_4.peg
   MetaNetX MNXR4424

4. 1-(5-phosphoribosyl)-5-[(5-phosphoribosylamino)methylideneamino)imidazole-4-carboxamide isomerase, EC 5.3.1.16
   1-(5-Phosphoribosyl)-5-[(5-phosphoribosylamino)methylideneamino]imidazole-4-carboxamide ⇌ 5-[(5-phospho-1-deoxyribulos-1-ylamino)methylideneamino]-1-(5-phosphoribosyl)imidazole-4-carboxamide  (cytosol)
   Genes: 585150.3.74_6.peg
   MetaNetX MNXR4439

5. Imidazole-glycerol-3-phosphate synthase, EC 2.4.2.-
   L-glutamine + 5-[(5-phospho-1-deoxyribulos-1-ylamino)methylideneamino]-1-(5-phosphoribosyl)imidazole-4-carboxamide → 5-Amino-1-(5-Phospho-D-ribosyl)imidazole-4-carboxamide + D-erythro-1-(Imidazol-4-yl)glycerol 3-phosphate + L-glutamate + H+  (cytosol)
   Genes: 585150.3.75_7.peg
   MetaNetX MNXR31741

6. imidazoleglycerol-phosphate dehydratase, EC 4.2.1.19
   D-erythro-1-(Imidazol-4-yl)glycerol 3-phosphate → H2O + 3-(Imidazol-4-yl)-2-oxopropyl phosphate  (cytosol)
   Genes: 585150.3.76_8.peg
   MetaNetX MNXR3090

7. Histidinol-phosphate aminotransferase (EC 2.6.1.9)
   2-Oxoglutarate + L-Histidinol phosphate ⇌ L-glutamate + 3-(Imidazol-4-yl)-2-oxopropyl phosphate  (cytosol)
   Genes: SFAG_RS11755 and SFAG_RS08145
   MetaNetX MNXR31722

8. histidinol-phosphatase, EC 3.1.3.15
   H2O + L-Histidinol phosphate → L-Histidinol + phosphate  (cytosol)
   MetaNetX MNXR2969

9. histidinol dehydrogenase, EC 1.1.1.23
   H2O + L-Histidinol + 2 NAD+ → 3 H+ + L-histidine + 2 NADH  (cytosol)
   Genes: 585150.3.78_15.peg
   MetaNetX MNXR2968

10. Histidase, EC 4.3.1.3
   L-histidine → Ammonium + Urocanate  (cytosol)
   Genes: SFAG_RS08350
   MetaNetX MNXR83116

11. Urocanase, EC 4.2.1.49
   H2O + Urocanate → 4-Imidazolone-5-propanoate  (cytosol)
   Genes: SFAG_RS06470
   KEGG R02914; MetaNetX MNXR105150

12. Imidazolonepropionase, EC 3.5.2.7
   4-Imidazolone-5-propanoate + H2O → N-Formimidoyl-L-glutamate + H+  (cytosol)
   Genes: SFAG_RS06465
   Rhea 23663; KEGG R02288; MetaNetX MNXR100896

13. formimidoylglutamase, EC 3.5.3.8
   N-Formimidoyl-L-glutamate + H2O + H+ → Formamide + L-glutamate  (cytosol)
   Genes: SFAG_RS06485
   MetaNetX MNXR33152

14. L-histidinol:NAD+ oxidoreductase
   L-Histidinol + NAD+ ⇌ H+ + L-Histidinal + NADH  (cytosol)
   Genes: SFAG_RS08150
   MetaNetX MNXR58251

15. L-histidinal:NAD+ oxidoreductase
   H2O + L-Histidinal + NAD+ → 2 H+ + L-histidine + NADH  (cytosol)
   Genes: SFAG_RS08150
   MetaNetX MNXR59227

16. Imidazole Acetaldeyde Dehydrogenase, EC 1.2.1.3
   H2O + imidazole-4-acetaldehyde + NAD+ → 2 H+ + imidazol-4-ylacetate + NADH  (cytosol)
   Genes: SFAG_RS18720 or SFAG_RS17675
   Rhea 31062; KEGG R04065; MetaNetX MNXR95745

17. iad[c] amidohydrolase, EC 3.5.1.4
   H2O + Indole-3-acetamide → indole-3-acetate + Ammonium  (cytosol)
   Genes: SFAG_RS18255
   MetaNetX MNXR81679